# Fatty acid metabolism - Streptococcus suis A7 (serotype 2)
KEGG pathway ssf01212
Organism: Streptococcus suis A7 (serotype 2) (Prokaryotes > Bacteria > Bacilli > Streptococcus)
Derived from the reference map by orthology, which does not show that the pathway is active here.
Class: Pathway map

[Fatty acid biosynthesis, elongation (module M00083, complete in this genome)]
1) Acetyl-[acyl-carrier protein] + Malonyl-[acyl-carrier protein] => Acetoacetyl-[acp]. Acetyl-[acyl-carrier protein] + Malonyl-[acyl-carrier protein] <=> Acetoacetyl-[acp] + CO2 + Acyl-carrier protein (R04355, EC 2.3.1.179). Catalysed by 3-oxoacyl-[acyl-carrier-protein] synthase II: SSUA7_1623.
2) Acetoacetyl-[acp] => (3R)-3-Hydroxybutanoyl-[acyl-carrier protein]. (3R)-3-Hydroxybutanoyl-[acyl-carrier protein] + NADP+ <=> Acetoacetyl-[acp] + NADPH + H+ (R04533, EC 1.1.1.100). Catalysed by 3-oxoacyl-[acyl-carrier protein] reductase: fabG (SSUA7_1419), fabG (SSUA7_1624).
3) (3R)-3-Hydroxybutanoyl-[acyl-carrier protein] => But-2-enoyl-[acyl-carrier protein]. (3R)-3-Hydroxybutanoyl-[acyl-carrier protein] <=> But-2-enoyl-[acyl-carrier protein] + H2O (R04428, EC 4.2.1.59). Catalysed by 3-hydroxyacyl-[acyl-carrier-protein] dehydratase: SSUA7_1621.
4) But-2-enoyl-[acyl-carrier protein] => Butyryl-[acp]. Butyryl-[acp] + NAD+ <=> But-2-enoyl-[acyl-carrier protein] + NADH + H+ (R04429, EC 1.3.1.9). Catalysed by enoyl-[acyl-carrier protein] reductase II: SSUA7_1626.
5) Butyryl-[acp] + Malonyl-[acyl-carrier protein] => 3-Oxohexanoyl-[acp]. Butyryl-[acp] + Malonyl-[acyl-carrier protein] <=> 3-Oxohexanoyl-[acp] + CO2 + Acyl-carrier protein (R04952, EC 2.3.1.179). Catalysed by 3-oxoacyl-[acyl-carrier-protein] synthase II: SSUA7_1623.
6) 3-Oxohexanoyl-[acp] => (3R)-3-Hydroxyhexanoyl-[acyl-carrier protein]. (3R)-3-Hydroxyhexanoyl-[acyl-carrier protein] + NADP+ <=> 3-Oxohexanoyl-[acp] + NADPH + H+ (R04953, EC 1.1.1.100). Catalysed by 3-oxoacyl-[acyl-carrier protein] reductase: fabG.
7) (3R)-3-Hydroxyhexanoyl-[acyl-carrier protein] => trans-Hex-2-enoyl-[acp]. (3R)-3-Hydroxyhexanoyl-[acyl-carrier protein] <=> trans-Hex-2-enoyl-[acp] + H2O (R04954, EC 4.2.1.59). Catalysed by 3-hydroxyacyl-[acyl-carrier-protein] dehydratase: SSUA7_1621.
8) trans-Hex-2-enoyl-[acp] => Hexanoyl-[acp]. Hexanoyl-[acp] + NAD+ <=> trans-Hex-2-enoyl-[acp] + NADH + H+ (R04955, EC 1.3.1.9). Catalysed by enoyl-[acyl-carrier protein] reductase II: SSUA7_1626.
9) Hexanoyl-[acp] + Malonyl-[acyl-carrier protein] => 3-Oxooctanoyl-[acp]. Hexanoyl-[acp] + Malonyl-[acyl-carrier protein] <=> 3-Oxooctanoyl-[acp] + CO2 + Acyl-carrier protein (R04957, EC 2.3.1.179). Catalysed by 3-oxoacyl-[acyl-carrier-protein] synthase II: SSUA7_1623.
10) 3-Oxooctanoyl-[acp] => (3R)-3-Hydroxyoctanoyl-[acyl-carrier protein]. (3R)-3-Hydroxyoctanoyl-[acyl-carrier protein] + NADP+ <=> 3-Oxooctanoyl-[acp] + NADPH + H+ (R04536, EC 1.1.1.100). Catalysed by 3-oxoacyl-[acyl-carrier protein] reductase: fabG.
11) (3R)-3-Hydroxyoctanoyl-[acyl-carrier protein] => trans-Oct-2-enoyl-[acp]. (3R)-3-Hydroxyoctanoyl-[acyl-carrier protein] <=> trans-Oct-2-enoyl-[acp] + H2O (R04537, EC 4.2.1.59). Catalysed by 3-hydroxyacyl-[acyl-carrier-protein] dehydratase: SSUA7_1621.
12) trans-Oct-2-enoyl-[acp] => Octanoyl-[acp]. Octanoyl-[acp] + NAD+ <=> trans-Oct-2-enoyl-[acp] + NADH + H+ (R04958, EC 1.3.1.9). Catalysed by enoyl-[acyl-carrier protein] reductase II: SSUA7_1626.
13) Octanoyl-[acp] + Malonyl-[acyl-carrier protein] => 3-Oxodecanoyl-[acp]. Octanoyl-[acp] + Malonyl-[acyl-carrier protein] <=> 3-Oxodecanoyl-[acp] + CO2 + Acyl-carrier protein (R04960, EC 2.3.1.179). Catalysed by 3-oxoacyl-[acyl-carrier-protein] synthase II: SSUA7_1623.
14) 3-Oxodecanoyl-[acp] => (3R)-3-Hydroxydecanoyl-[acyl-carrier protein]. (3R)-3-Hydroxydecanoyl-[acyl-carrier protein] + NADP+ <=> 3-Oxodecanoyl-[acp] + NADPH (R04534, EC 1.1.1.100). Catalysed by 3-oxoacyl-[acyl-carrier protein] reductase: fabG.
15) (3R)-3-Hydroxydecanoyl-[acyl-carrier protein] => trans-Dec-2-enoyl-[acp]. (3R)-3-Hydroxydecanoyl-[acyl-carrier protein] <=> trans-Dec-2-enoyl-[acp] + H2O (R04535, EC 4.2.1.59). Catalysed by 3-hydroxyacyl-[acyl-carrier-protein] dehydratase: SSUA7_1621.
16) trans-Dec-2-enoyl-[acp] => Decanoyl-[acp]. Decanoyl-[acp] + NAD+ <=> trans-Dec-2-enoyl-[acp] + NADH + H+ (R04961, EC 1.3.1.9). Catalysed by enoyl-[acyl-carrier protein] reductase II: SSUA7_1626.
17) Decanoyl-[acp] + Malonyl-[acyl-carrier protein] => 3-Oxododecanoyl-[acp]. Decanoyl-[acp] + Malonyl-[acyl-carrier protein] <=> 3-Oxododecanoyl-[acp] + CO2 + Acyl-carrier protein (R04963, EC 2.3.1.179). Catalysed by 3-oxoacyl-[acyl-carrier-protein] synthase II: SSUA7_1623.
18) 3-Oxododecanoyl-[acp] => (3R)-3-Hydroxydodecanoyl-[acyl-carrier protein]. (3R)-3-Hydroxydodecanoyl-[acyl-carrier protein] + NADP+ <=> 3-Oxododecanoyl-[acp] + NADPH + H+ (R04964, EC 1.1.1.100). Catalysed by 3-oxoacyl-[acyl-carrier protein] reductase: fabG.
19) (3R)-3-Hydroxydodecanoyl-[acyl-carrier protein] => trans-Dodec-2-enoyl-[acp]. (3R)-3-Hydroxydodecanoyl-[acyl-carrier protein] <=> trans-Dodec-2-enoyl-[acp] + H2O (R04965, EC 4.2.1.59). Catalysed by 3-hydroxyacyl-[acyl-carrier-protein] dehydratase: SSUA7_1621.
20) trans-Dodec-2-enoyl-[acp] => Dodecanoyl-[acyl-carrier protein]. Dodecanoyl-[acyl-carrier protein] + NAD+ <=> trans-Dodec-2-enoyl-[acp] + NADH + H+ (R04724, EC 1.3.1.9). Catalysed by enoyl-[acyl-carrier protein] reductase II: SSUA7_1626.
21) Dodecanoyl-[acyl-carrier protein] + Malonyl-[acyl-carrier protein] => 3-Oxotetradecanoyl-[acp]. Dodecanoyl-[acyl-carrier protein] + Malonyl-[acyl-carrier protein] <=> 3-Oxotetradecanoyl-[acp] + CO2 + Acyl-carrier protein (R04726, EC 2.3.1.179). Catalysed by 3-oxoacyl-[acyl-carrier-protein] synthase II: SSUA7_1623.
22) 3-Oxotetradecanoyl-[acp] => (3R)-3-Hydroxytetradecanoyl-[acyl-carrier protein]. (3R)-3-Hydroxytetradecanoyl-[acyl-carrier protein] + NADP+ <=> 3-Oxotetradecanoyl-[acp] + NADPH + H+ (R04566, EC 1.1.1.100). Catalysed by 3-oxoacyl-[acyl-carrier protein] reductase: fabG.
23) (3R)-3-Hydroxytetradecanoyl-[acyl-carrier protein] => trans-Tetradec-2-enoyl-[acp]. (3R)-3-Hydroxytetradecanoyl-[acyl-carrier protein] <=> trans-Tetradec-2-enoyl-[acp] + H2O (R04568, EC 4.2.1.59). Catalysed by 3-hydroxyacyl-[acyl-carrier-protein] dehydratase: SSUA7_1621.
24) trans-Tetradec-2-enoyl-[acp] => Tetradecanoyl-[acp]. Tetradecanoyl-[acp] + NAD+ <=> trans-Tetradec-2-enoyl-[acp] + NADH + H+ (R04966, EC 1.3.1.9). Catalysed by enoyl-[acyl-carrier protein] reductase II: SSUA7_1626.
25) Tetradecanoyl-[acp] + Malonyl-[acyl-carrier protein] => 3-Oxohexadecanoyl-[acp]. Tetradecanoyl-[acp] + Malonyl-[acyl-carrier protein] <=> 3-Oxohexadecanoyl-[acp] + CO2 + Acyl-carrier protein (R04968, EC 2.3.1.179). Catalysed by 3-oxoacyl-[acyl-carrier-protein] synthase II: SSUA7_1623.
26) 3-Oxohexadecanoyl-[acp] => (3R)-3-Hydroxypalmitoyl-[acyl-carrier protein]. (3R)-3-Hydroxypalmitoyl-[acyl-carrier protein] + NADP+ <=> 3-Oxohexadecanoyl-[acp] + NADPH + H+ (R04543, EC 1.1.1.100). Catalysed by 3-oxoacyl-[acyl-carrier protein] reductase: fabG.
27) (3R)-3-Hydroxypalmitoyl-[acyl-carrier protein] => trans-Hexadec-2-enoyl-[acp]. (3R)-3-Hydroxypalmitoyl-[acyl-carrier protein] <=> trans-Hexadec-2-enoyl-[acp] + H2O (R04544, EC 4.2.1.59). Catalysed by 3-hydroxyacyl-[acyl-carrier-protein] dehydratase: SSUA7_1621.
28) trans-Hexadec-2-enoyl-[acp] => Hexadecanoyl-[acp]. Hexadecanoyl-[acp] + NAD+ <=> trans-Hexadec-2-enoyl-[acp] + NADH + H+ (R04969, EC 1.3.1.9). Catalysed by enoyl-[acyl-carrier protein] reductase II: SSUA7_1626.

[Fatty acid biosynthesis, initiation (module M00082, complete in this genome)]
1) Acetyl-CoA => Malonyl-CoA. ATP + Acetyl-CoA + HCO3- <=> ADP + Orthophosphate + Malonyl-CoA (R00742, EC 6.4.1.2). Catalysed by acetyl-CoA carboxylase, biotin carboxylase subunit: SSUA7_1620; acetyl-CoA carboxylase carboxyl transferase subunit alpha: SSUA7_1618; acetyl-CoA carboxylase carboxyl transferase subunit beta: SSUA7_1619; acetyl-CoA carboxylase biotin carboxyl carrier protein: SSUA7_1622.
2) Malonyl-CoA => Malonyl-[acyl-carrier protein]. Malonyl-CoA + Acyl-carrier protein <=> CoA + Malonyl-[acyl-carrier protein] (R01626, EC 2.3.1.39). Catalysed by [acyl-carrier-protein] S-malonyltransferase: fabD (SSUA7_1625).
3) From the substrate of step 1: Acetyl-CoA => Acetyl-[acyl-carrier protein]. Reaction R01624. No gene is listed for this step.
4) Acetyl-[acyl-carrier protein] + Malonyl-[acyl-carrier protein] => Acetoacetyl-[acp]. Reaction R04355 (SSUA7_1623), as in step 1 of module M00083.
- Alternative to steps 3-4: Acetyl-CoA + Malonyl-[acyl-carrier protein] => Acetoacetyl-[acp]. Acetyl-CoA + Malonyl-[acyl-carrier protein] <=> Acetoacetyl-[acp] + CoA + CO2 (R10707, EC 2.3.1.180). Catalysed by 3-oxoacyl-[acyl-carrier-protein] synthase III: SSUA7_1628.

[Further reactions]
- Hexadecanoyl-[acp] => 3-Oxostearoyl-[acp]. Hexadecanoyl-[acp] + Malonyl-[acyl-carrier protein] <=> 3-Oxostearoyl-[acp] + Acyl-carrier protein + CO2 (R07762, EC 2.3.1.179). Catalysed by 3-oxoacyl-[acyl-carrier-protein] synthase II: SSUA7_1623.
- 3-Oxostearoyl-[acp] => (3R)-3-Hydroxyoctadecanoyl-[acyl-carrier protein]. 3-Oxostearoyl-[acp] + NADPH + H+ <=> (3R)-3-Hydroxyoctadecanoyl-[acyl-carrier protein] + NADP+ (R07763, EC 1.1.1.100). Catalysed by 3-oxoacyl-[acyl-carrier protein] reductase: fabG.
- (3R)-3-Hydroxyoctadecanoyl-[acyl-carrier protein] => (2E)-Octadecenoyl-[acp]. (3R)-3-Hydroxyoctadecanoyl-[acyl-carrier protein] <=> (2E)-Octadecenoyl-[acp] + H2O (R07764, EC 2.3.1.-, 4.2.1.-). Catalysed by 3-hydroxyacyl-[acyl-carrier-protein] dehydratase: SSUA7_1621.
- (2E)-Octadecenoyl-[acp] => Octadecanoyl-[acyl-carrier protein]. (2E)-Octadecenoyl-[acp] + NADH + H+ <=> Octadecanoyl-[acyl-carrier protein] + NAD+ (R07765, EC 1.3.1.9). Catalysed by enoyl-[acyl-carrier protein] reductase II: SSUA7_1626.

[Modules complete in this genome]
- Fatty acid biosynthesis, initiation (M00082)
- Fatty acid biosynthesis, elongation (M00083)
